One subsystem of Model Exported from COBRA Toolbox (emilpaulitz/PCM), a genome-scale metabolic model of an organism or community that the file does not name: 4 reactions and 1 gene.

reaction | equation | compartment | EC | gene rule | PMID
monogalactosyldiacylglycerol synthase | UDP-alpha-D-galactose [chloroplast] + [GL0201] DG(16:0/18:2(9Z,12Z)), eukaryotic [chloroplastMembrane] → Uridine diphosphate [chloroplast] + H+, proton [chloroplast] + [GL0501] MGDG(16:0/18:2(9Z,12Z)), eukaryotic [chloroplastMembrane] | several | 2.4.1.46 | lcl_NC_052354.1_prot_XP_038889391.1_1882 | 11553816
sn-2 acyl-lipid omega-3 desaturase, chloroplastic | O2, oxygen [chloroplast] + 2 H+, proton [chloroplast] + 2 Reduced ferredoxin [chloroplast] + [GL0501] MGDG(18:2(9Z,12Z)/18:2(9Z,12Z)) [chloroplastMembrane] → 2 H2O, water [chloroplast] + 2 Oxidized ferredoxin [chloroplast] + [GL0501] MGDG(18:2(9Z,12Z)_18:3(9Z,12Z,15Z)) [chloroplastMembrane] | several | 1.14.19.35 | - | 15545277
monogalactosyldiacylglycerol synthase | UDP-alpha-D-galactose [chloroplast] + [GL0201] DG(18:2(9Z,12Z)/18:2(9Z,12Z)) [chloroplastMembrane] → Uridine diphosphate [chloroplast] + H+, proton [chloroplast] + [GL0501] MGDG(18:2(9Z,12Z)/18:2(9Z,12Z)) [chloroplastMembrane] | several | 2.4.1.46 | lcl_NC_052354.1_prot_XP_038889391.1_1882 | 11553816
monogalactosyldiacylglycerol synthase | UDP-alpha-D-galactose [chloroplast] + [GL0201] DG(18:1(9Z)_18:2(9Z,12Z)) [chloroplastMembrane] → Uridine diphosphate [chloroplast] + H+, proton [chloroplast] + [GL0501] MGDG(18:1(9Z)/18:2(9Z,12Z)) [chloroplastMembrane] | several | 2.4.1.46 | lcl_NC_052354.1_prot_XP_038889391.1_1882 | 11553816

Subsystem: galactolipid synthesis, eukaryotic pathway